Thiamine metabolism in Clostridium acidurici (strain ATCC 7906 / DSM 604 / KCTC 5404 / 9a)
Subsystem of Path2Models BMID000000142559, a genome-scale metabolic model of Clostridium acidurici (strain ATCC 7906 / DSM 604 / KCTC 5404 / 9a). It holds 15 reactions and 12 genes.
The model assigns no subsystems; reactions are grouped by the KEGG pathway of their KEGG reaction, so a group may be only a fragment of its pathway. Arrows are two-way because the pipeline did not curate directions.

1. ATP:thiamine-diphosphate phosphotransferase (MNXR55955_i), EC 2.7.4.15, 2.7.6.2
   Thiamin triphosphate + ADP <=> ATP + Thiamine diphosphate  (intracellular)
   Genes: Curi_c16740
   KEGG R00616

2. Thiamin diphosphate phosphohydrolase (MNXR55934_i), EC 3.6.1.15
   H2O + Thiamine diphosphate <=> H(+) + thiamine(1+) monophosphate(2-) + phosphate  (intracellular)
   Genes: Curi_c25490
   KEGG R00615

3. 2-methyl-4-amino-5-hydroxymethylpyrimidine-diphosphate:4-methyl-5-(2-phosphoethyl)-thiazole 2-methyl-4-aminopyridine-5-methenyltransferase (MNXR55960_i), EC 2.5.1.3
   H(+) + 2-Methyl-4-amino-5-hydroxymethylpyrimidine diphosphate + 4-methyl-5-(2-phosphonatooxyethyl)thiazole(2-) <=> diphosphate(3-) + thiamine(1+) monophosphate(2-)  (intracellular)
   Genes: Curi_c11640
   KEGG R03223

4. ATP:[ThiS] adenylyltransferase (MNXR17314_i), EC 2.7.7.73
   diphosphate(3-) + C15813 <=> C15810 + ATP  (intracellular)
   Genes: Curi_c11650
   KEGG R07459

5. ATP:thiamin-phosphate phosphotransferase (MNXR55959_i), EC 2.7.4.16
   ATP + thiamine(1+) monophosphate(2-) <=> ADP + Thiamine diphosphate  (intracellular)
   Genes: Curi_c25490
   KEGG R00617

6. ATP:thiamine diphosphotransferase (MNXR59170_i), EC 2.7.6.2
   H(+) + AMP + Thiamine diphosphate <=> ATP + Thiamine  (intracellular)
   Genes: Curi_c16740
   KEGG R00619

7. Thiamin hydrolase (MNXR59331_i), EC 3.5.99.2
   H2O + Thiamine <=> H(+) + 4-amino-5-hydroxymethyl-2-methylpyrimidine + 5-(2-hydroxyethyl)-4-methylthiazole  (intracellular)
   Genes: Curi_c17920
   KEGG R02133

8. R03472 (MNXR15334_i)
   4-amino-5-hydroxymethyl-2-methylpyrimidine <=> 5-amino-1-(5-phosphonato-D-ribosyl)imidazol-3-ium  (intracellular)
   Genes: Curi_c05530
   KEGG R03472

9. ATP:4-amino-5-hydroxymethyl-2-methylpyrimidine 5-phosphotransferase (MNXR2985_i), EC 2.7.1.49
   H(+) + ADP + 4-amino-2-methyl-5-phosphonatomethylpyrimidine(2-) <=> ATP + 4-amino-5-hydroxymethyl-2-methylpyrimidine  (intracellular)
   Genes: Curi_c17720
   KEGG R03471

10. ATP:4-methyl-5-(2-hydroxyethyl)-thiazole 2-phosphotransferase (MNXR2946_i), EC 2.7.1.50
   H(+) + ADP + 4-methyl-5-(2-phosphonatooxyethyl)thiazole(2-) <=> ATP + 5-(2-hydroxyethyl)-4-methylthiazole  (intracellular)
   Genes: Curi_c17730
   KEGG R04448

11. Thiamin-triphosphate phosphohydrolase (MNXR55944_i), EC 3.6.1.28
   Thiamin triphosphate + H2O <=> H(+) + Thiamine diphosphate + phosphate  (intracellular)
   Genes: Curi_c16740
   KEGG R00618

12. L-cysteine:[ThiI] sulfurtransferase (MNXR48815_i), EC 2.8.1.7
   L-cysteine zwitterion + [Enzyme]-cysteine <=> L-alanine zwitterion + [Enzyme]-S-sulfanylcysteine  (intracellular)
   Genes: Curi_c09430 or Curi_c13300
   KEGG R07460

13. R07461 (MNXR17315_i)
   [Enzyme]-S-sulfanylcysteine + C15813 <=> C15814  (intracellular)
   Genes: Curi_c09440
   KEGG R07461

14. ATP:4-amino-2-methyl-5-phosphomethylpyrimidine phosphotransferase (MNXR55840_i), EC 2.7.4.7
   2-Methyl-4-amino-5-hydroxymethylpyrimidine diphosphate + ADP <=> ATP + 4-amino-2-methyl-5-phosphonatomethylpyrimidine(2-)  (intracellular)
   Genes: Curi_c17720
   KEGG R04509

15. 1-Deoxy-D-xylulose-5-phosphate pyruvate-lyase (carboxylating) (MNXR1819_i), EC 2.2.1.7
   H(+) + pyruvate + D-glyceraldehyde 3-phosphate <=> CO(2) + 1-deoxy-D-xylulose 5-phosphate(2-)  (intracellular)
   Genes: Curi_c13870
   KEGG R05636